Path2Models BMID000000141875: Naphthalene degradation
Organism: Pseudomonas putida (strain KT2440)
4 reactions and 4 genes.
The model assigns no subsystems; reactions are grouped by the KEGG pathway of their KEGG reaction, so a group may be only a fragment of its pathway. Arrows are two-way because the pipeline did not curate directions.

1. 1-hydroxymethylnaphthalene:NAD+ oxidoreductase (MNXR16994_i), EC 1.1.1.1
   H(+) + NADH(2-) + 1-naphthaldehyde <=> (1-naphthyl)methanol + NAD(+)  (intracellular)
   Genes: PP_1616 or PP_2803 or PP_3839

2. (2-naphthyl)methanol:NAD+ oxidoreductase (MNXR12173_i), EC 1.1.1.1, 1.1.1.90
   H(+) + NADH(2-) + 2-naphthaldehyde <=> (2-naphthyl)methanol + NAD(+)  (intracellular)
   Genes: PP_1616 or PP_2803 or PP_3839

3. salicylate,NADH:oxygen oxidoreductase (1-hydroxylating,decarboxylating) (MNXR60327_i), EC 1.14.13.1
   2 H(+) + NADH(2-) + dioxygen + 4-methylsalicylate <=> CO(2) + H2O + NAD(+) + 4-methylcatechol  (intracellular)
   Genes: MetaCyc_GIXO_4022_MONOMER

4. salicylate,NADH:oxygen oxidoreductase (1-hydroxylating, decarboxylating) (MNXR7212_i), EC 1.14.13.1
   2 H(+) + NADH(2-) + salicylate + dioxygen <=> CO(2) + catechol + H2O + NAD(+)  (intracellular)
   Genes: MetaCyc_GIXO_4022_MONOMER

Genes: PP_1616, PP_2803, PP_3839, MetaCyc_GIXO_4022_MONOMER